Nucleotides and nucleic acids in an organism or community that the file does not name
Subsystem of SRR9275158.asm1 (Gibbons-Lab/2021_microbiome_course_data), a genome-scale metabolic model of an organism or community that the file does not name. It holds 7 reactions and 3 genes.
The model file names no subsystems; reactions are grouped by the subsystem or pathway that their identifiers have in BiGG, VMH, KEGG or MetaCyc, so a group may be only a fragment of its pathway.

1. 3  nucleotidase  3  AMP (3NUCLE1), EC 3.1.3.6
   3 AMP + H2O <=> Adenosine + Phosphate  (cytosol)
   Genes: k141_98_54
   Rhea 27898, 27899; KEGG R01562; MetaNetX MNXR94935

2. 3  nucleotidase  3  UMP (3NUCLE2), EC 3.1.3.6
   3 UMP + H2O <=> Phosphate + Uridine  (cytosol)
   Genes: k141_98_54
   Rhea 27890, 27891; KEGG R01877; MetaNetX MNXR94932

3. 3  nucleotidase  3  cMP (3NUCLE3), EC 3.1.3.6
   3 CMP + H2O <=> Cytidine + Phosphate  (cytosol)
   Genes: k141_98_54
   Rhea 27894, 27895; KEGG R02370; MetaNetX MNXR94934

4. 3  nucleotidase  guanosine 3  phosphate (3NUCLE4), EC 3.1.3.6
   Guanosine 3 phosphate + H2O <=> Guanosine + Phosphate  (cytosol)
   Genes: k141_98_54
   Rhea 27862, 27863; KEGG R02148; MetaNetX MNXR94936

5. Deoxycytidine kinase (ADADir), EC 2.7.1.145, 2.7.1.213, 2.7.1.74
   ATP + Deoxycytidine => ADP + DCMP + H+  (cytosol)
   Genes: k141_126_6
   Rhea 46040, 46041; KEGG R01666; MetaNetX MNXR95433

6. Phosphoribosylformylglycinamidine synthase (PRFGS_1), EC 6.3.5.3
   ATP + N2-Formyl-N1-(5-phospho-D-ribosyl)glycinamide + L-Glutamine + H2O => ADP + 2-(Formamido)-N1-(5-phospho-D-ribosyl)acetamidine + L-Glutamate + 2 H+ + Phosphate  (cytosol)
   Genes: k141_115_10
   Rhea 17129, 17130; MetaNetX MNXR138721

7. Uricase (URIC), EC 1.7.3.3
   2 H2O + O2 + Urate => Allantoin + CO2 + Hydrogen peroxide  (cytosol)
   Rhea 30651, 30652; MetaNetX MNXR105159